Arginine and proline metabolism in Roseobacter litoralis Och 149
Subsystem of KBase model GCF_000154785.2, a genome-scale metabolic model of Roseobacter litoralis Och 149. It holds 23 reactions and 26 genes.
The model file names no subsystems; reactions are grouped by the subsystem or pathway that their identifiers have in BiGG, VMH, KEGG or MetaCyc, so a group may be only a fragment of its pathway.

reaction | equation | compartment | EC | gene rule | PMID
rxn01637_c0: N2-Acetyl-L-ornithine:2-oxoglutarate aminotransferase | 2-Oxoglutarate + N-Acetylornithine ⇌ L-Glutamate + 2-Acetamido-5-oxopentanoate | cytosol | 2.6.1.11 | RLO149_RS14765 | -
rxn00179_c0: ATP:L-glutamate 5-phosphotransferase | ATP + L-Glutamate ⇌ ADP + L-Glutamyl 5-phosphate | cytosol | 2.7.2.11 | RLO149_RS09245 | -
rxn02373_c0: L-glutamate-5-semialdehyde:NADP+ 5-oxidoreductase (phosphorylating) | NADPH + H+ + L-Glutamyl 5-phosphate → NADP + Phosphate + L-Glutamate5-semialdehyde | cytosol | 1.2.1.41 | RLO149_RS09250 | -
rxn02374_c0: L-glutamate 5-semialdehyde dehydratase (spontaneous) | L-Glutamate5-semialdehyde → H2O + H+ + 1-Pyrroline-5-carboxylate | cytosol | - | - | -
rxn09188_c0: Proline dehydrogenase | FAD + L-Proline ⇌ FADH2 + 1-Pyrroline-5-carboxylate | cytosol | 1.5.99.8 | RLO149_RS09950 | -
rxn00931_c0: L-Proline:NADP+ 5-oxidoreductase | NADP + L-Proline ⇌ NADPH + 2 H+ + 1-Pyrroline-5-carboxylate | cytosol | 1.5.1.2 | RLO149_RS13120 | -
rxn00929_c0: L-Proline:NAD+ 5-oxidoreductase | NAD + L-Proline ⇌ NADH + 2 H+ + 1-Pyrroline-5-carboxylate | cytosol | 1.5.1.2 | RLO149_RS13120 | -
rxn00183_c0: L-Glutamate 5-semialdehyde:NAD+ oxidoreductase | H2O + NAD + L-Glutamate5-semialdehyde → NADH + L-Glutamate + 2 H+ | cytosol | 1.2.1.88, 1.5.1.12 | RLO149_RS09950 | -
rxn00192_c0: Acetyl-CoA:L-glutamate N-acetyltransferase | Acetyl-CoA + L-Glutamate → CoA + H+ + N-Acetyl-L-glutamate | cytosol | 2.3.1.1 | RLO149_RS20450 | -
rxn01636_c0: N2-Acetyl-L-ornithine:L-glutamate N-acetyltransferase | L-Glutamate + N-Acetylornithine ⇌ Ornithine + N-Acetyl-L-glutamate | cytosol | 2.3.1.35 | RLO149_RS20450 | -
rxn00471_c0: L-ornithine ammonia-lyase (cyclizing; L-proline-forming) | Ornithine → NH3 + L-Proline | cytosol | 4.3.1.12 | RLO149_RS07490 and RLO149_RS16390 and RLO149_RS20690 | -
rxn00469_c0: N2-Acetyl-L-ornithine amidohydrolase | H2O + N-Acetylornithine ⇌ Acetate + Ornithine | cytosol | 3.5.1.14, 3.5.1.16 | RLO149_RS12295 and RLO149_RS01645 and RLO149_RS21805 | -
rxn01019_c0: Carbamoyl-phosphate:L-ornithine carbamoyltransferase | Ornithine + Carbamoylphosphate → Phosphate + H+ + Citrulline | cytosol | 2.1.3.3 | RLO149_RS14760 | -
rxn00470_c0: L-ornithine carboxy-lyase (putrescine-forming) | Ornithine + H+ → CO2 + Putrescine | cytosol | 4.1.1.17 | - | -
rxn01917_c0: ATP:N-acetyl-L-glutamate 5-phosphotransferase | ATP + N-Acetyl-L-glutamate ⇌ ADP + n-acetylglutamyl-phosphate | cytosol | 2.7.2.8 | RLO149_RS16180 | -
rxn02465_c0: N-acetyl-L-glutamate-5-semialdehyde:NADP+ 5-oxidoreductase (phosphrylating) | NADPH + H+ + n-acetylglutamyl-phosphate → NADP + Phosphate + 2-Acetamido-5-oxopentanoate | cytosol | 1.2.1.38 | RLO149_RS11875 | -
rxn02275_c0: 4-Guanidinobutanamide amidohydrolase | H2O + 4-Guanidinobutanamide → NH3 + 4-Guanidinobutanoate | cytosol | 3.5.1.4 | RLO149_RS20400 and RLO149_RS13805 | -
rxn00394_c0: L-Arginine amidinohydrolase | H2O + L-Arginine → Ornithine + Urea | cytosol | 3.5.3.1 | RLO149_RS16385 | -
rxn02359_c0: trans-4-Hydroxy-L-proline:(acceptor) oxidoreductase | FAD + trans-4-Hydroxy-L-proline ⇌ FADH2 + 3-Hydroxy-L-1-pyrroline-5-carboxylate | cytosol | 1.5.-.- | RLO149_RS09950 | -
rxn00858_c0: Agmatine amidinohydrolase | H2O + Agmatine → Urea + Putrescine | cytosol | 3.5.3.11 | RLO149_RS11445 | -
rxn01459_c0: 4-Aminobutyraldehyde:NAD+ oxidoreductase | H2O + NADP + 4-Aminobutanal → NADPH + 2 H+ + GABA | cytosol | 1.2.1.3 | RLO149_RS06310 and RLO149_RS07350 and RLO149_RS18815 | -
rxn01851_c0: 4-aminobutanal:NAD+ 1-oxidoreductase | H2O + NAD + 4-Aminobutanal → NADH + 2 H+ + GABA | cytosol | 1.2.1.-, 1.2.1.19, 1.2.1.3 | RLO149_RS06310 and RLO149_RS07350 and RLO149_RS18815 | -
rxn00002_c0: Urea-1-carboxylate amidohydrolase | H2O + 3 H+ + Allophanate → 2 CO2 + 2 NH3 | cytosol | 3.5.1.54 | (RLO149_RS22830 and RLO149_RS19480) or (RLO149_RS00180 and RLO149_RS00185) | -

Genes: RLO149_RS09245, RLO149_RS20450, RLO149_RS07490, RLO149_RS16390, RLO149_RS20690, RLO149_RS09950, RLO149_RS14765, RLO149_RS20400, RLO149_RS13805, RLO149_RS16180, RLO149_RS16385, RLO149_RS13120, RLO149_RS12295, RLO149_RS01645, RLO149_RS21805, RLO149_RS11445, RLO149_RS06310, RLO149_RS07350, RLO149_RS18815, RLO149_RS09250, RLO149_RS11875, RLO149_RS22830, RLO149_RS19480, RLO149_RS00180, RLO149_RS00185, RLO149_RS14760